One subsystem of Lactobacillus pentosus DSM 20314 (Tjmoutinho/Lactobacillus), a genome-scale metabolic model of Lactiplantibacillus pentosus DSM 20314: 7 reactions and 5 genes.
The model file names no subsystems; reactions are grouped by the subsystem or pathway that their identifiers have in BiGG, VMH, KEGG or MetaCyc, so a group may be only a fragment of its pathway.

1. UDP-N-acetylmuramoyl-L-alanyl-D-glutamate:L-lysine gamma-ligase (ADP-forming), EC 6.3.2.7
   ATP + L-Lysine + UDP-N-acetylmuramoyl-L-alanyl-D-glutamate ⇌ ADP + Phosphate + H+ + UDP-N-acetylmuramoyl-L-alanyl-D-glutamyl-L-lysine  (cytosol)
   Genes: 1423791_._3_._peg_._2277

2. Undecaprenyl-diphosphate phosphohydrolase, EC 3.6.1.27
   H2O + Bactoprenyl diphosphate → Phosphate + 2 H+ + Undecaprenylphosphate  (cytosol)
   Genes: 1423791_._3_._peg_._1259

3. UDPMurAc(oyl-L-Ala-D-gamma-Glu-L-Lys-D-Ala-D-Ala):undecaprenyl-phosphate phospho-N-acetylmuramoyl-pentapeptide-transferase, EC 2.7.8.13
   Undecaprenylphosphate + UDPMurAc(oyl-L-Ala-D-gamma-Glu-L-Lys-D-Ala-D-Ala) ⇌ UMP + MurAc(oyl-L-Ala-D-gamma-Glu-L-Lys-D-Ala-D-Ala)-diphospho- undecaprenol  (cytosol)
   Genes: 1423791_._3_._peg_._1660

4. UDP-N-acetylmuramoyl-L-alanyl-gamma-D-glutamyl-meso-2,6-diaminopimeloyl-D-alanyl-D-alanine:undecaprenyl-phosphate phospho-N-acetylmuramoyl-pentapeptide-transferase, EC 2.7.8.13
   Undecaprenylphosphate + UDP-N-acetylmuramoyl-L-alanyl-D-glutamyl-6-carboxy-L-lysyl-D-alanyl- D-alanine ⇌ UMP + Undecaprenyl-diphospho-N-acetylmuramoyl-L-alanyl-D-glutamyl-meso-2-6-diaminopimeloyl-D-alanyl-D-alanine  (cytosol)
   Genes: 1423791_._3_._peg_._1660

5. UDP-N-acetyl-D-glucosamine:undecaprenyl-diphospho-N-acetylmuramoyl-L-alanyl-gamma-D-glutamyl-meso-2,6-diaminopimeloyl-D-alanyl-D-alanine 4-beta-N-acetylglucosaminlytransferase, EC 2.4.1.227
   UDP-N-acetylglucosamine + Undecaprenyl-diphospho-N-acetylmuramoyl-L-alanyl-D-glutamyl-meso-2-6-diaminopimeloyl-D-alanyl-D-alanine ⇌ UDP + Undecaprenyl-diphospho-N-acetylmuramoyl--N-acetylglucosamine-L-ala-D-glu-meso-2-6-diaminopimeloyl-D-ala-D-ala  (cytosol)
   Genes: 1423791_._3_._peg_._1658

6. UDP-N-acetyl-D-glucosamine:N-acetyl-alpha-D-muramyl(oyl-L-Ala-gamma-D-Glu-L-Lys-D-Ala-D-Ala)-diphosphoundecaprenol 4-beta-N-acetylglucosaminlytransferase, EC 2.4.1.227
   UDP-N-acetylglucosamine + MurAc(oyl-L-Ala-D-gamma-Glu-L-Lys-D-Ala-D-Ala)-diphospho- undecaprenol ⇌ UDP + Undecaprenyl-diphospho-N-acetylmuramoyl-(N-acetylglucosamine)-L-alanyl-gamma-D-glutamyl-L-lysyl-D-alanyl-D-alanine  (cytosol)
   Genes: 1423791_._3_._peg_._1658

7. Undecaprenyl-diphospho-N-acetylmuramoyl-(N-acetylglucosamine)-L-alanyl-gamma-D-glutamyl-L-lysyl-D-alanyl-D-alanine:ammonia ligase (ADP-forming), EC 6.3.5.-
   ATP + NH3 + Undecaprenyl-diphospho-N-acetylmuramoyl-(N-acetylglucosamine)-L-alanyl-gamma-D-glutamyl-L-lysyl-D-alanyl-D-alanine → ADP + Phosphate + H+ + Undecaprenyl-diphospho-N-acetylmuramoyl-(N-acetylglucosamine)-L-alanyl-D-isoglutaminyl-L-lysyl-D-alanyl-D-alanine  (cytosol)
   Genes: 1423791_._3_._peg_._2287

Genes: 1423791_._3_._peg_._1658, 1423791_._3_._peg_._1660, 1423791_._3_._peg_._2277, 1423791_._3_._peg_._2287, 1423791_._3_._peg_._1259

Subsystem: Peptidoglycan biosynthesis